KBase model GCF_000166395.1: Phenylalanine metabolism
Organism: Leadbetterella byssophila DSM 17132
3 reactions and 4 genes.
The model file names no subsystems; reactions are grouped by the subsystem or pathway that their identifiers have in BiGG, VMH, KEGG or MetaCyc, so a group may be only a fragment of its pathway.

reaction | equation | compartment | EC | gene rule | PMID
(S)-3-hydroxyacyl-CoA:NAD+ oxidoreductase | NAD + 4 H+ + (3S)-3-Hydroxyadipyl-CoA <-> NADH + 3-Oxoadipyl-CoA | cytosol | 1.1.1.157, 1.1.1.35 | LBYS_RS14120 and LBYS_RS13525 | -
L-Phenylalanine:2-oxoglutarate aminotransferase | 2-Oxoglutarate + L-Phenylalanine <-> L-Glutamate + Phenylpyruvate | cytosol | 2.6.1.1, 2.6.1.5, 2.6.1.57 | LBYS_RS03620 | -
Phenylpyruvate:oxygen oxidoreductase (hydroxylating,decarboxylating) | O2 + Phenylpyruvate -> CO2 + 2-Hydroxyphenylacetate | cytosol | 1.13.11.27 | LBYS_RS17485 | -

Genes: LBYS_RS17485, LBYS_RS14120, LBYS_RS13525, LBYS_RS03620